A KEGG organism pathway
Organism: Corynebacterium diphtheriae 31A (Prokaryotes > Bacteria > Actinomycetota > Corynebacterium) (part 2 of 5)
The steps and any description are KEGG's general ones. This genome's genes are matched to them by orthology.

Reaction sequence 11
3) 2-C-Methyl-D-erythritol 4-phosphate <=> 4-(Cytidine 5'-diphospho)-2-C-methyl-D-erythritol. 2-C-Methyl-D-erythritol 4-phosphate + CTP <=> 4-(Cytidine 5'-diphospho)-2-C-methyl-D-erythritol + Diphosphate (R05633, EC 2.7.7.60). Catalysed by 2-C-methyl-D-erythritol 4-phosphate cytidylyltransferase: ispD (CD31A_1950).
4) 4-(Cytidine 5'-diphospho)-2-C-methyl-D-erythritol <=> 2-Phospho-4-(cytidine 5'-diphospho)-2-C-methyl-D-erythritol. 4-(Cytidine 5'-diphospho)-2-C-methyl-D-erythritol + ATP <=> 2-Phospho-4-(cytidine 5'-diphospho)-2-C-methyl-D-erythritol + ADP (R05634, EC 2.7.1.148). Catalysed by 4-diphosphocytidyl-2-C-methyl-D-erythritol kinase: ispE (CD31A_0886).
5) 2-Phospho-4-(cytidine 5'-diphospho)-2-C-methyl-D-erythritol <=> 2-C-Methyl-D-erythritol 2,4-cyclodiphosphate. 2-Phospho-4-(cytidine 5'-diphospho)-2-C-methyl-D-erythritol <=> 2-C-Methyl-D-erythritol 2,4-cyclodiphosphate + CMP (R05637, EC 4.6.1.12). Catalysed by 2-C-methyl-D-erythritol 2,4-cyclodiphosphate synthase: ispF (CD31A_1949).
6) 2-C-Methyl-D-erythritol 2,4-cyclodiphosphate <=> 1-Hydroxy-2-methyl-2-butenyl 4-diphosphate. 2-C-Methyl-D-erythritol 2,4-cyclodiphosphate + 2 Reduced ferredoxin <=> 1-Hydroxy-2-methyl-2-butenyl 4-diphosphate + H2O + 2 Oxidized ferredoxin (R08689, EC 1.17.7.1). Catalysed by (E)-4-hydroxy-3-methylbut-2-enyl-diphosphate synthase: ispG (CD31A_1515). Alternatively: 1-Hydroxy-2-methyl-2-butenyl 4-diphosphate + H2O + Oxidized flavodoxin <=> 2-C-Methyl-D-erythritol 2,4-cyclodiphosphate + Reduced flavodoxin (R10859, EC 1.17.7.3). Catalysed by (E)-4-hydroxy-3-methylbut-2-enyl-diphosphate synthase: ispG.
7) 1-Hydroxy-2-methyl-2-butenyl 4-diphosphate <=> Isopentenyl diphosphate. 1-Hydroxy-2-methyl-2-butenyl 4-diphosphate + 2 Reduced ferredoxin + 2 H+ <=> Isopentenyl diphosphate + 2 Oxidized ferredoxin + H2O (R05884, EC 1.17.7.4). Catalysed by 4-hydroxy-3-methylbut-2-en-1-yl diphosphate reductase: ispH (CD31A_0946).
8) Isopentenyl diphosphate <=> Dimethylallyl diphosphate (R01123, EC 5.3.3.2). Catalysed by isopentenyl-diphosphate Delta-isomerase: idi (CD31A_1736).

Reaction sequence 12
1) L-Glutamyl-tRNA(Glu) <=> (S)-4-Amino-5-oxopentanoate. L-Glutamyl-tRNA(Glu) + NADPH + H+ <=> (S)-4-Amino-5-oxopentanoate + tRNA(Glu) + NADP+ (R04109, EC 1.2.1.70). Catalysed by glutamyl-tRNA reductase: hemA (CD31A_0401).
2) (S)-4-Amino-5-oxopentanoate <=> 5-Aminolevulinate. 5-Aminolevulinate <=> (S)-4-Amino-5-oxopentanoate (R02272, EC 5.4.3.8). Catalysed by glutamate-1-semialdehyde 2,1-aminomutase: hemL (CD31A_0410).
3) 5-Aminolevulinate <=> Porphobilinogen. 2 5-Aminolevulinate <=> Porphobilinogen + 2 H2O (R00036, EC 4.2.1.24). Catalysed by porphobilinogen synthase: hemB (CD31A_0404).
4) Porphobilinogen <=> Hydroxymethylbilane. 4 Porphobilinogen + H2O <=> Hydroxymethylbilane + 4 Ammonia (R00084, EC 2.5.1.61). Catalysed by hydroxymethylbilane synthase: hemC (CD31A_0402).
5) Hydroxymethylbilane <=> Uroporphyrinogen III. Hydroxymethylbilane <=> Uroporphyrinogen III + H2O (R03165, EC 4.2.1.75). Catalysed by uroporphyrinogen III methyltransferase / synthase: hemD (CD31A_0403).
6) Uroporphyrinogen III <=> Coproporphyrinogen III. Uroporphyrinogen III <=> Coproporphyrinogen III + 4 CO2 (R03197, EC 4.1.1.37). Catalysed by uroporphyrinogen decarboxylase: hemE (CD31A_0408).
7) Coproporphyrinogen III <=> Coproporphyrin III. Coproporphyrinogen III + 3 Oxygen <=> Coproporphyrin III + 3 Hydrogen peroxide (R04178, EC 1.3.3.15). Catalysed by protoporphyrinogen/coproporphyrinogen III oxidase: hemG (CD31A_0409).
8) Coproporphyrin III <=> Fe-coproporphyrin III. Fe-coproporphyrin III + 2 H+ <=> Coproporphyrin III + Fe2+ (R11329, EC 4.99.1.9). Catalysed by protoporphyrin/coproporphyrin ferrochelatase: hemH (CD31A_1292).
9) Fe-coproporphyrin III <=> Heme. Fe-coproporphyrin III + 2 Hydrogen peroxide <=> Heme + 2 CO2 + 4 H2O (R11522, EC 1.3.98.5). Catalysed by hydrogen peroxide-dependent heme synthase: CD31A_1411.

Reaction sequence 13
1) ADP <=> dADP. dADP + Thioredoxin disulfide + H2O <=> Thioredoxin + ADP (R02017, EC 1.17.4.1). Catalysed by ribonucleoside-diphosphate reductase alpha chain: nrdE (CD31A_1866); ribonucleoside-diphosphate reductase beta chain: nrdF1 (CD31A_1863), nrdF2 (CD31A_1920).
2) dADP <=> dATP. ATP + dADP <=> ADP + dATP (R01137, EC 2.7.4.6). Catalysed by nucleoside-diphosphate kinase: ndk (CD31A_1786).
3) New starting compound: GDP <=> dGDP. dGDP + Thioredoxin disulfide + H2O <=> GDP + Thioredoxin (R02019, EC 1.17.4.1). Catalysed by ribonucleoside-diphosphate reductase alpha chain: nrdE; ribonucleoside-diphosphate reductase beta chain: nrdF1, nrdF2.
4) dGDP <=> dGTP. ATP + dGDP <=> ADP + dGTP (R01857, EC 2.7.4.6). Catalysed by nucleoside-diphosphate kinase: ndk.
5) New starting compound: CDP <=> dCDP. dCDP + Thioredoxin disulfide + H2O <=> Thioredoxin + CDP (R02024, EC 1.17.4.1). Catalysed by ribonucleoside-diphosphate reductase alpha chain: nrdE; ribonucleoside-diphosphate reductase beta chain: nrdF1, nrdF2.
6) dCDP <=> dCTP. ATP + dCDP <=> ADP + dCTP (R02326, EC 2.7.4.6). Catalysed by nucleoside-diphosphate kinase: ndk.
7) New starting compound: UDP <=> dUDP. dUDP + Thioredoxin disulfide + H2O <=> Thioredoxin + UDP (R02018, EC 1.17.4.1). Catalysed by ribonucleoside-diphosphate reductase alpha chain: nrdE; ribonucleoside-diphosphate reductase beta chain: nrdF1, nrdF2.
8) dUDP <=> dUTP. ATP + dUDP <=> ADP + dUTP (R02331, EC 2.7.4.6). Catalysed by nucleoside-diphosphate kinase: ndk.

Reaction sequence 14
1) Phosphoenolpyruvate + D-Erythrose 4-phosphate <=> 2-Dehydro-3-deoxy-D-arabino-heptonate 7-phosphate. Phosphoenolpyruvate + D-Erythrose 4-phosphate + H2O <=> 2-Dehydro-3-deoxy-D-arabino-heptonate 7-phosphate + Orthophosphate (R01826, EC 2.5.1.54). Catalysed by 3-deoxy-7-phosphoheptulonate synthase: aroG (CD31A_1631).
2) 2-Dehydro-3-deoxy-D-arabino-heptonate 7-phosphate <=> 3-Dehydroquinate. 2-Dehydro-3-deoxy-D-arabino-heptonate 7-phosphate <=> 3-Dehydroquinate + Orthophosphate (R03083, EC 4.2.3.4). Catalysed by 3-dehydroquinate synthase: aroB (CD31A_1351).
3) 3-Dehydroquinate <=> 3-Dehydroshikimate. 3-Dehydroquinate <=> 3-Dehydroshikimate + H2O (R03084, EC 4.2.1.10). Catalysed by 3-dehydroquinate dehydratase II: aroD (CD31A_1350).
4) 3-Dehydroshikimate <=> Shikimate. Shikimate + NADP+ <=> 3-Dehydroshikimate + NADPH + H+ (R02413, EC 1.1.1.25). Catalysed by shikimate dehydrogenase: aroE (CD31A_1013).
5) Shikimate <=> Shikimate 3-phosphate. ATP + Shikimate <=> ADP + Shikimate 3-phosphate (R02412, EC 2.7.1.71). Catalysed by shikimate kinase: aroK (CD31A_1352).
6) Shikimate 3-phosphate <=> 5-O-(1-Carboxyvinyl)-3-phosphoshikimate. Phosphoenolpyruvate + Shikimate 3-phosphate <=> Orthophosphate + 5-O-(1-Carboxyvinyl)-3-phosphoshikimate (R03460, EC 2.5.1.19). Catalysed by 3-phosphoshikimate 1-carboxyvinyltransferase: aroA (CD31A_0709).
7) 5-O-(1-Carboxyvinyl)-3-phosphoshikimate <=> Chorismate. 5-O-(1-Carboxyvinyl)-3-phosphoshikimate <=> Chorismate + Orthophosphate (R01714, EC 4.2.3.5). Catalysed by chorismate synthase: aroC (CD31A_1353).

Reaction sequence 15
1) UDP <=> dUDP. Reaction R02018 (nrdE, nrdF1, nrdF2), as in step 7 of reaction sequence 13.
2) dUDP <=> dUTP. Reaction R02331 (ndk), as in step 8 of reaction sequence 13.
3) dUTP <=> dUMP. dUTP + H2O <=> dUMP + Diphosphate (R02100, EC 3.6.1.23). Catalysed by dUTP diphosphatase: dut2 (CD31A_1417).
4) dUMP <=> dTMP. dUMP + 5,10-Methylenetetrahydrofolate <=> Dihydrofolate + dTMP (R02101, EC 2.1.1.45). Catalysed by thymidylate synthase: thyA (CD31A_0836). Alternatively: 5,10-Methylenetetrahydrofolate + dUMP + NADPH + H+ <=> Tetrahydrofolate + dTMP + NADP+ (R06613, EC 2.1.1.148). Catalysed by thymidylate synthase (FAD): thyX2 (CD31A_1483).
5) dTMP <=> dTDP. ATP + dTMP <=> ADP + dTDP (R02094, EC 2.7.4.9). Catalysed by dTMP kinase: tmk (CD31A_0696).
6) dTDP <=> dTTP. ATP + dTDP <=> ADP + dTTP (R02093, EC 2.7.4.6). Catalysed by nucleoside-diphosphate kinase: ndk.

Reaction sequence 16
1) D-Fructose 6-phosphate <=> D-Glucosamine 6-phosphate. L-Glutamine + D-Fructose 6-phosphate <=> L-Glutamate + D-Glucosamine 6-phosphate (R00768, EC 2.6.1.16). Catalysed by glutamine---fructose-6-phosphate transaminase (isomerizing): glmS (CD31A_1707).
2) D-Glucosamine 6-phosphate <=> alpha-D-Glucosamine 1-phosphate. alpha-D-Glucosamine 1-phosphate <=> D-Glucosamine 6-phosphate (R02060, EC 5.4.2.10). Catalysed by phosphoglucosamine mutase: pmmC (CD31A_0563).
3) alpha-D-Glucosamine 1-phosphate <=> N-Acetyl-alpha-D-glucosamine 1-phosphate. Acetyl-CoA + alpha-D-Glucosamine 1-phosphate <=> CoA + N-Acetyl-alpha-D-glucosamine 1-phosphate (R05332, EC 2.3.1.157). Catalysed by bifunctional UDP-N-acetylglucosamine pyrophosphorylase / glucosamine-1-phosphate N-acetyltransferase: glmU (CD31A_0909).
4) N-Acetyl-alpha-D-glucosamine 1-phosphate <=> UDP-N-acetyl-alpha-D-glucosamine. UTP + N-Acetyl-alpha-D-glucosamine 1-phosphate <=> Diphosphate + UDP-N-acetyl-alpha-D-glucosamine (R00416, EC 2.7.7.23). Catalysed by bifunctional UDP-N-acetylglucosamine pyrophosphorylase / glucosamine-1-phosphate N-acetyltransferase: glmU.
5) UDP-N-acetyl-alpha-D-glucosamine <=> UDP-N-acetyl-3-(1-carboxyvinyl)-D-glucosamine. Phosphoenolpyruvate + UDP-N-acetyl-alpha-D-glucosamine <=> UDP-N-acetyl-3-(1-carboxyvinyl)-D-glucosamine + Orthophosphate (R00660, EC 2.5.1.7). Catalysed by UDP-N-acetylglucosamine 1-carboxyvinyltransferase: murA (CD31A_1887).
6) UDP-N-acetyl-3-(1-carboxyvinyl)-D-glucosamine <=> UDP-N-acetylmuramate. UDP-N-acetylmuramate + NAD+ <=> UDP-N-acetyl-3-(1-carboxyvinyl)-D-glucosamine + NADH + H+ (R03191, EC 1.3.1.98). Catalysed by UDP-N-acetylmuramate dehydrogenase: CD31A_0386. Alternatively: UDP-N-acetylmuramate + NADP+ <=> UDP-N-acetyl-3-(1-carboxyvinyl)-D-glucosamine + NADPH + H+ (R03192, EC 1.3.1.98). Catalysed by UDP-N-acetylmuramate dehydrogenase: CD31A_0386.

Reaction sequence 17
1) Chorismate <=> Anthranilate. Chorismate + Ammonia <=> Anthranilate + Pyruvate + H2O (R00985, EC 4.1.3.27). Catalysed by anthranilate synthase component I: trpE (CD31A_2374); anthranilate synthase component II: trpG (CD31A_2375). Alternatively: Chorismate + L-Glutamine <=> Anthranilate + Pyruvate + L-Glutamate (R00986, EC 4.1.3.27). Catalysed by anthranilate synthase component I: trpE; anthranilate synthase component II: trpG.
2) Anthranilate <=> N-(5-Phospho-D-ribosyl)anthranilate. N-(5-Phospho-D-ribosyl)anthranilate + Diphosphate <=> Anthranilate + 5-Phospho-alpha-D-ribose 1-diphosphate (R01073, EC 2.4.2.18). Catalysed by anthranilate phosphoribosyltransferase: trpD (CD31A_2376).
3) N-(5-Phospho-D-ribosyl)anthranilate <=> 1-(2-Carboxyphenylamino)-1-deoxy-D-ribulose 5-phosphate (R03509, EC 5.3.1.24). Catalysed by indole-3-glycerol phosphate synthase / phosphoribosylanthranilate isomerase: trpC1 (CD31A_2377); phosphoribosyl isomerase A: hisA.
4) 1-(2-Carboxyphenylamino)-1-deoxy-D-ribulose 5-phosphate <=> Indoleglycerol phosphate. 1-(2-Carboxyphenylamino)-1-deoxy-D-ribulose 5-phosphate <=> Indoleglycerol phosphate + CO2 + H2O (R03508, EC 4.1.1.48). Catalysed by indole-3-glycerol phosphate synthase: trpC2 (CD31A_1571); indole-3-glycerol phosphate synthase / phosphoribosylanthranilate isomerase: trpC1.
5) Indoleglycerol phosphate <=> L-Tryptophan. L-Serine + Indoleglycerol phosphate <=> L-Tryptophan + D-Glyceraldehyde 3-phosphate + H2O (R02722, EC 4.2.1.20). Catalysed by tryptophan synthase alpha chain: trpA (CD31A_2382); tryptophan synthase beta chain: trpB1 (CD31A_2373), trpB2 (CD31A_2381).

Reaction sequence 18
1) L-Aspartate <=> 4-Phospho-L-aspartate. Reaction R00480 (lysC), as in step 1 of reaction sequence 8.
2) 4-Phospho-L-aspartate <=> L-Aspartate 4-semialdehyde. Reaction R02291 (CD31A_0272), as in step 2 of reaction sequence 8.
3) L-Aspartate 4-semialdehyde <=> L-Homoserine. L-Homoserine + NAD+ <=> L-Aspartate 4-semialdehyde + NADH + H+ (R01773, EC 1.1.1.3). Catalysed by homoserine dehydrogenase: hom (CD31A_1044). Alternatively: L-Homoserine + NADP+ <=> L-Aspartate 4-semialdehyde + NADPH + H+ (R01775, EC 1.1.1.3). Catalysed by homoserine dehydrogenase: hom.
4) L-Homoserine <=> O-Phospho-L-homoserine. ATP + L-Homoserine <=> ADP + O-Phospho-L-homoserine (R01771, EC 2.7.1.39). Catalysed by homoserine kinase: thrB (CD31A_1045).
5) O-Phospho-L-homoserine <=> L-Threonine. O-Phospho-L-homoserine + H2O <=> L-Threonine + Orthophosphate (R01466, EC 4.2.3.1). Catalysed by threonine synthase: thrC (CD31A_1666).

Reaction sequence 19
1) Very-long-chain acyl-CoA <=> Very-long-chain alpha-carboxyacyl-CoA. ATP + Very-long-chain acyl-CoA + HCO3- <=> ADP + Orthophosphate + Very-long-chain alpha-carboxyacyl-CoA (R13256, EC 6.4.1.-). Catalysed by acetyl-CoA/propionyl-CoA/long-chain acyl-CoA carboxylase, biotin carboxylase, biotin carboxyl carrier protein: accBC (CD31A_0652); long-chain acyl-CoA carboxylase carboxyl transferase subunit: pccB2 (CD31A_2207); propionyl-CoA/long-chain acyl-CoA carboxylase carboxyl transferase subunit: accD1 (CD31A_0662), pccB1 (CD31A_0664); acyl-CoA carboxylase epsilon subunit: CD31A_0661.
2) New starting compound: Meromycolic acid <=> Meromycoloyl-[acp Pks13]. ATP + Meromycolic acid + Acyl-carrier protein <=> AMP + Diphosphate + Meromycoloyl-[acp Pks13] (R13274, EC 6.2.1.-). Catalysed by fatty acyl-AMP ligase FadD32: fadD1 (CD31A_2209).
3) Meromycoloyl-[acp Pks13] + Very-long-chain alpha-carboxyacyl-CoA + alpha,alpha-Trehalose <=> Trehalose mycolic-beta-ketoester. Meromycoloyl-[acp] + Very-long-chain alpha-carboxyacyl-CoA + alpha,alpha-Trehalose <=> Trehalose mycolic-beta-ketoester + CoA + CO2 + Acyl-carrier protein (R13275). Catalysed by polyketide synthase 13: pks13 (CD31A_2208).
4) Trehalose mycolic-beta-ketoester <=> Trehalose monomycolate. Trehalose monomycolate + NADP+ <=> Trehalose mycolic-beta-ketoester + NADPH + H+ (R13276). Catalysed by mycolic acid reductase: cmrA (CD31A_1813).
5) Trehalose monomycolate <=> Trehalose dimycolate. 2 Trehalose monomycolate <=> alpha,alpha-Trehalose + Trehalose dimycolate (R13277, EC 2.3.1.122). Catalysed by diacylglycerol O-acyltransferase / trehalose O-mycolyltransferase / mycolyltransferase Ag85: cmtB (CD31A_2214).
6) From the product of step 4: Trehalose monomycolate <=> mAGP. Trehalose monomycolate + AGP <=> alpha,alpha-Trehalose + mAGP (R13278, EC 2.3.1.-). Catalysed by diacylglycerol O-acyltransferase / trehalose O-mycolyltransferase / mycolyltransferase Ag85: cmtB.
7) From the product of step 4: Trehalose monomycolate + D-Glucose <=> Glucose monomycolate. Trehalose monomycolate + D-Glucose <=> alpha,alpha-Trehalose + Glucose monomycolate (R13280, EC 2.3.1.-). Catalysed by diacylglycerol O-acyltransferase / trehalose O-mycolyltransferase / mycolyltransferase Ag85: cmtB.

Reaction sequence 20
1) L-Glutamate <=> N-Acetyl-L-glutamate. Acetyl-CoA + L-Glutamate <=> CoA + N-Acetyl-L-glutamate (R00259, EC 2.3.1.1). Catalysed by glutamate N-acetyltransferase / amino-acid N-acetyltransferase: argJ (CD31A_1179); N-acetylglutamate synthase: CD31A_2036.
2) N-Acetyl-L-glutamate <=> N-Acetyl-L-glutamate 5-phosphate. ATP + N-Acetyl-L-glutamate <=> ADP + N-Acetyl-L-glutamate 5-phosphate (R02649, EC 2.7.2.8). Catalysed by acetylglutamate kinase: argB (CD31A_1180).
3) N-Acetyl-L-glutamate 5-phosphate <=> N-Acetyl-L-glutamate 5-semialdehyde. N-Acetyl-L-glutamate 5-semialdehyde + Orthophosphate + NADP+ <=> N-Acetyl-L-glutamate 5-phosphate + NADPH + H+ (R03443, EC 1.2.1.38). Catalysed by N-acetyl-gamma-glutamyl-phosphate reductase: argC (CD31A_1178).
4) N-Acetyl-L-glutamate 5-semialdehyde <=> N-Acetylornithine. N-Acetylornithine + 2-Oxoglutarate <=> N-Acetyl-L-glutamate 5-semialdehyde + L-Glutamate (R02283, EC 2.6.1.11). Catalysed by acetylornithine/N-succinyldiaminopimelate aminotransferase: argD.
5) N-Acetylornithine <=> L-Ornithine. N-Acetylornithine + L-Glutamate <=> L-Ornithine + N-Acetyl-L-glutamate (R02282, EC 2.3.1.35). Catalysed by glutamate N-acetyltransferase / amino-acid N-acetyltransferase: argJ.

Reaction sequence 21
1) IMP <=> Xanthosine 5'-phosphate. IMP + NAD+ + H2O <=> Xanthosine 5'-phosphate + NADH + H+ (R01130, EC 1.1.1.205). Catalysed by IMP dehydrogenase: guaB (CD31A_0581), CD31A_0582.
2) Xanthosine 5'-phosphate <=> GMP. ATP + Xanthosine 5'-phosphate + Ammonia <=> AMP + Diphosphate + GMP (R01230, EC 6.3.5.2). Catalysed by GMP synthase (glutamine-hydrolysing): guaA (CD31A_0595), CD31A_1296. Alternatively: ATP + Xanthosine 5'-phosphate + L-Glutamine + H2O <=> AMP + Diphosphate + GMP + L-Glutamate (R01231, EC 6.3.5.2). Catalysed by GMP synthase (glutamine-hydrolysing): guaA, CD31A_1296.
3) GMP <=> GDP. ATP + GMP <=> ADP + GDP (R00332, EC 2.7.4.8). Catalysed by guanylate kinase: gmk (CD31A_1338).
4) GDP <=> GTP. ATP + GDP <=> ADP + GTP (R00330, EC 2.7.4.6). Catalysed by nucleoside-diphosphate kinase: ndk.

Reaction sequence 22
1) L-Aspartate <=> Iminoaspartate. L-Aspartate + Oxygen <=> Iminoaspartate + Hydrogen peroxide (R00481, EC 1.4.3.16). Catalysed by L-aspartate oxidase: nadB (CD31A_2283).
2) Iminoaspartate <=> Quinolinate. Quinolinate + 2 H2O + Orthophosphate <=> Iminoaspartate + Glycerone phosphate (R04292, EC 2.5.1.72). Catalysed by quinolinate synthase: nadA (CD31A_2282).
3) Quinolinate <=> Nicotinate D-ribonucleotide. Nicotinate D-ribonucleotide + Diphosphate + CO2 <=> Quinolinate + 5-Phospho-alpha-D-ribose 1-diphosphate (R03348, EC 2.4.2.19). Catalysed by nicotinate-nucleotide pyrophosphorylase (carboxylating): nadC (CD31A_2284).
4) Nicotinate D-ribonucleotide <=> Deamino-NAD+. ATP + Nicotinate D-ribonucleotide <=> Diphosphate + Deamino-NAD+ (R03005, EC 2.7.7.18). Catalysed by nicotinate-nucleotide adenylyltransferase: nadD (CD31A_1778).
5) Deamino-NAD+ <=> NAD+. ATP + Deamino-NAD+ + Ammonia <=> AMP + Diphosphate + NAD+ (R00189, EC 6.3.1.5). Catalysed by NAD+ synthase: nadE (CD31A_1872).

Reaction sequence 23
1) Pantothenate <=> D-4'-Phosphopantothenate. ATP + Pantothenate <=> ADP + D-4'-Phosphopantothenate (R03018, EC 2.7.1.33). Catalysed by type I pantothenate kinase: coaA (CD31A_0935).
2) D-4'-Phosphopantothenate <=> (R)-4'-Phosphopantothenoyl-L-cysteine. CTP + D-4'-Phosphopantothenate + L-Cysteine <=> CMP + Diphosphate + (R)-4'-Phosphopantothenoyl-L-cysteine (R04231, EC 6.3.2.5). Catalysed by phosphopantothenoylcysteine decarboxylase / phosphopantothenate---cysteine ligase: dfp (CD31A_1336).
3) (R)-4'-Phosphopantothenoyl-L-cysteine <=> Pantetheine 4'-phosphate. (R)-4'-Phosphopantothenoyl-L-cysteine <=> Pantetheine 4'-phosphate + CO2 (R03269, EC 4.1.1.36). Catalysed by phosphopantothenoylcysteine decarboxylase / phosphopantothenate---cysteine ligase: dfp.
4) Pantetheine 4'-phosphate <=> Dephospho-CoA. ATP + Pantetheine 4'-phosphate <=> Diphosphate + Dephospho-CoA (R03035, EC 2.7.7.3). Catalysed by pantetheine-phosphate adenylyltransferase: coaD (CD31A_1151).
5) Dephospho-CoA <=> CoA. ATP + Dephospho-CoA <=> ADP + CoA (R00130, EC 2.7.1.24). Catalysed by dephospho-CoA kinase: coaE (CD31A_1162).

Reaction sequence 24
1) Pimeloyl-[acyl-carrier protein] <=> 8-Amino-7-oxononanoate. Pimeloyl-[acyl-carrier protein] + L-Alanine <=> 8-Amino-7-oxononanoate + Acyl-carrier protein + CO2 (R10124, EC 2.3.1.47). Catalysed by 8-amino-7-oxononanoate synthase: CD31A_1399.
2) New starting compound: Pimeloyl-CoA <=> 8-Amino-7-oxononanoate. Pimeloyl-CoA + L-Alanine <=> 8-Amino-7-oxononanoate + CoA + CO2 (R03210, EC 2.3.1.47). Catalysed by 8-amino-7-oxononanoate synthase: CD31A_1399.
3) 8-Amino-7-oxononanoate <=> 7,8-Diaminononanoate. S-Adenosyl-L-methionine + 8-Amino-7-oxononanoate <=> S-Adenosyl-4-methylthio-2-oxobutanoate + 7,8-Diaminononanoate (R03231, EC 2.6.1.62). Catalysed by adenosylmethionine---8-amino-7-oxononanoate aminotransferase: bioA (CD31A_1203).
4) 7,8-Diaminononanoate <=> Dethiobiotin. ATP + 7,8-Diaminononanoate + CO2 <=> ADP + Orthophosphate + Dethiobiotin (R03182, EC 6.3.3.3). Catalysed by dethiobiotin synthetase: bioD1 (CD31A_1201), bioD (CD31A_1204).
5) Dethiobiotin <=> Biotin. Dethiobiotin + Sulfur donor + 2 S-Adenosyl-L-methionine + 2 e- + 2 H+ <=> Biotin + 2 L-Methionine + 2 5'-Deoxyadenosine (R01078, EC 2.8.1.6). Catalysed by biotin synthase: bioB (CD31A_0114), CD31A_1136.

Reaction sequence 25
1) Decaprenol phosphate + UDP-N-acetyl-D-glucosamine <=> GlcNAc-pyrophosphoryldecaprenol. UDP-N-acetyl-D-glucosamine + Decaprenol phosphate <=> UMP + GlcNAc-pyrophosphoryldecaprenol (R12075, EC 2.7.8.35). Catalysed by UDP-GlcNAc:undecaprenyl-phosphate/decaprenyl-phosphate GlcNAc-1-phosphate transferase: rfe (CD31A_1051).
2) GlcNAc-pyrophosphoryldecaprenol + dTDP-L-rhamnose <=> Rhamnosyl-N-acetyl-glucosaminyl-decaprenyl diphosphate. dTDP-L-rhamnose + GlcNAc-pyrophosphoryldecaprenol <=> dTDP + Rhamnosyl-N-acetyl-glucosaminyl-decaprenyl diphosphate (R12077, EC 2.4.1.289). Catalysed by N-acetylglucosaminyl-diphospho-decaprenol L-rhamnosyltransferase: wbbL (CD31A_0684).
3) Rhamnosyl-N-acetyl-glucosaminyl-decaprenyl diphosphate + UDP-alpha-D-galactofuranose <=> Glycolipid 3. UDP-alpha-D-galactofuranose + Rhamnosyl-N-acetyl-glucosaminyl-decaprenyl diphosphate <=> UDP + Glycolipid 3 (R12078, EC 2.4.1.287). Catalysed by rhamnopyranosyl-N-acetylglucosaminyl-diphospho-decaprenol beta-1,3/1,4-galactofuranosyltransferase: CD31A_0170.
4) Glycolipid 3 <=> Glycolipid 4. UDP-alpha-D-galactofuranose + Glycolipid 3 <=> UDP + Glycolipid 4 (R12079, EC 2.4.1.287). Catalysed by rhamnopyranosyl-N-acetylglucosaminyl-diphospho-decaprenol beta-1,3/1,4-galactofuranosyltransferase: CD31A_0170.
5) Glycolipid 4 <=> Glycolipid 5. UDP-alpha-D-galactofuranose + Glycolipid 4 <=> UDP + Glycolipid 5 (R12080, EC 2.4.1.288). Catalysed by galactofuranosylgalactofuranosylrhamnosyl-N-acetylglucosaminyl-diphospho-decaprenol beta-1,5/1,6-galactofuranosyltransferase: glfT (CD31A_2218).

Reaction sequence 26
1) IMP <=> N6-(1,2-Dicarboxyethyl)-AMP. GTP + IMP + L-Aspartate <=> GDP + Orthophosphate + N6-(1,2-Dicarboxyethyl)-AMP (R01135, EC 6.3.4.4). Catalysed by adenylosuccinate synthase: purA (CD31A_2052).
2) N6-(1,2-Dicarboxyethyl)-AMP <=> AMP. N6-(1,2-Dicarboxyethyl)-AMP <=> Fumarate + AMP (R01083, EC 4.3.2.2). Catalysed by adenylosuccinate lyase: purB.
3) AMP <=> ADP. ATP + AMP <=> 2 ADP (R00127, EC 2.7.4.3). Catalysed by adenylate kinase: adk (CD31A_0538).
4) ADP <=> ATP. ATP + NDP <=> ADP + Nucleoside triphosphate (R00331, EC 2.7.4.6). Catalysed by nucleoside-diphosphate kinase: ndk.

Reaction sequence 27
1) Tetrahydrofolate <=> 5,10-Methylenetetrahydrofolate. 5,10-Methylenetetrahydrofolate + Glycine + H2O <=> Tetrahydrofolate + L-Serine (R00945, EC 2.1.2.1). Catalysed by glycine hydroxymethyltransferase: glyA (CD31A_0936).
2) 5,10-Methylenetetrahydrofolate <=> 5,10-Methenyltetrahydrofolate. 5,10-Methylenetetrahydrofolate + NADP+ <=> 5,10-Methenyltetrahydrofolate + NADPH (R01220, EC 1.5.1.5). Catalysed by methylenetetrahydrofolate dehydrogenase (NADP+) / methenyltetrahydrofolate cyclohydrolase: folD (CD31A_0620).
3) 5,10-Methenyltetrahydrofolate <=> 10-Formyltetrahydrofolate. 5,10-Methenyltetrahydrofolate + H2O <=> 10-Formyltetrahydrofolate + H+ (R01655, EC 3.5.4.9). Catalysed by methylenetetrahydrofolate dehydrogenase (NADP+) / methenyltetrahydrofolate cyclohydrolase: folD.
4) 10-Formyltetrahydrofolate <=> Tetrahydrofolate. Tetrahydrofolate + Formate + ATP <=> ADP + Orthophosphate + 10-Formyltetrahydrofolate (R00943, EC 6.3.4.3). Catalysed by formate--tetrahydrofolate ligase: fhs (CD31A_1264).

Reaction sequence 28
1) alpha-D-Glucose <=> alpha-D-Glucose 6-phosphate. Reaction R01786 (CD31A_0516, glk), as in step 1 of reaction sequence 6. Alternatively: Reaction R02189 (ppgK), as in step 1 of reaction sequence 6.
2) alpha-D-Glucose 6-phosphate <=> D-Glucose 1-phosphate. D-Glucose 1-phosphate <=> alpha-D-Glucose 6-phosphate (R00959, EC 5.4.2.2). Catalysed by phosphoglucomutase: pgm (CD31A_1882).
3) D-Glucose 1-phosphate <=> UDP-glucose. UTP + D-Glucose 1-phosphate <=> Diphosphate + UDP-glucose (R00289, EC 2.7.7.9). Catalysed by UTP--glucose-1-phosphate uridylyltransferase: galU (CD31A_0872).

Reaction sequence 29
1) D-Galactose <=> alpha-D-Galactose (R10619, EC 5.1.3.3). Catalysed by aldose 1-epimerase: CD31A_1018.
2) alpha-D-Galactose <=> alpha-D-Galactose 1-phosphate. ATP + alpha-D-Galactose <=> ADP + alpha-D-Galactose 1-phosphate (R01092, EC 2.7.1.6). Catalysed by galactokinase: galK (CD31A_1022), CD31A_1674.
3) alpha-D-Galactose 1-phosphate + UDP-glucose <=> UDP-alpha-D-galactose + D-Glucose 1-phosphate. UDP-glucose + alpha-D-Galactose 1-phosphate <=> D-Glucose 1-phosphate + UDP-alpha-D-galactose (R00955, EC 2.7.7.12). Catalysed by UDPglucose--hexose-1-phosphate uridylyltransferase: galT (CD31A_1021).
4) UDP-alpha-D-galactose <=> UDP-glucose. UDP-glucose <=> UDP-alpha-D-galactose (R00291, EC 5.1.3.2). Catalysed by UDP-glucose 4-epimerase: galE (CD31A_1432).

Reaction sequence 30
1) 3-Methyl-2-oxobutanoic acid + Acetyl-CoA <=> alpha-Isopropylmalate. alpha-Isopropylmalate + CoA <=> Acetyl-CoA + 3-Methyl-2-oxobutanoic acid + H2O (R01213, EC 2.3.3.13). Catalysed by 2-isopropylmalate synthase: leuA (CD31A_0260).
2) alpha-Isopropylmalate => (2R,3S)-3-Isopropylmalate. alpha-Isopropylmalate <=> 2-Isopropylmaleate + H2O (R03968, EC 4.2.1.33). Catalysed by 3-isopropylmalate/(R)-2-methylmalate dehydratase large subunit: leuC (CD31A_1139); 3-isopropylmalate/(R)-2-methylmalate dehydratase small subunit: leuD (CD31A_1140). Then: (2R,3S)-3-Isopropylmalate <=> 2-Isopropylmaleate + H2O (R04001, EC 4.2.1.33). Catalysed by 3-isopropylmalate/(R)-2-methylmalate dehydratase large subunit: leuC; 3-isopropylmalate/(R)-2-methylmalate dehydratase small subunit: leuD.
3) (2R,3S)-3-Isopropylmalate <=> 4-Methyl-2-oxopentanoate. (2R,3S)-3-Isopropylmalate + NAD+ <=> (2S)-2-Isopropyl-3-oxosuccinate + NADH + H+ (R04426, EC 1.1.1.85). Catalysed by 3-isopropylmalate dehydrogenase: leuB (CD31A_1114). Then: 4-Methyl-2-oxopentanoate + CO2 <=> (2S)-2-Isopropyl-3-oxosuccinate (R01652). Non-enzymatic.

Reaction sequence 31
1) D-Glucose 1-phosphate <=> dTDP-glucose. dTTP + D-Glucose 1-phosphate <=> Diphosphate + dTDP-glucose (R02328, EC 2.7.7.24). Catalysed by glucose-1-phosphate thymidylyltransferase: CD31A_0363.
2) dTDP-glucose <=> dTDP-4-oxo-6-deoxy-D-glucose. dTDP-glucose <=> dTDP-4-oxo-6-deoxy-D-glucose + H2O (R06513, EC 4.2.1.46). Catalysed by dTDP-glucose 4,6-dehydratase: rmlB (CD31A_0365).
3) dTDP-4-oxo-6-deoxy-D-glucose <=> dTDP-4-dehydro-beta-L-rhamnose (R06514, EC 5.1.3.13). Catalysed by dTDP-4-dehydrorhamnose 3,5-epimerase/reductase: rmlD (CD31A_0364).
4) dTDP-4-dehydro-beta-L-rhamnose <=> dTDP-L-rhamnose. dTDP-L-rhamnose + NADP+ <=> dTDP-4-dehydro-beta-L-rhamnose + NADPH + H+ (R02777, EC 1.1.1.133). Catalysed by dTDP-4-dehydrorhamnose 3,5-epimerase/reductase: rmlD.

Reaction sequence 32
1) Octanoyl-[acp] <=> [Lipoyl-carrier protein E2]-N6-octanoyl-L-lysine. Octanoyl-[acp] + Lipoyl-carrier protein E2 <=> [Lipoyl-carrier protein E2]-N6-octanoyl-L-lysine + Acyl-carrier protein (R12427, EC 2.3.1.181). Catalysed by lipoyl(octanoyl) transferase: lipB (CD31A_1654).
2) [Lipoyl-carrier protein E2]-N6-octanoyl-L-lysine <=> Enzyme N6-(dihydrolipoyl)lysine. [Lipoyl-carrier protein E2]-N6-octanoyl-L-lysine + [Fe-S] cluster scaffold protein carrying a [4Fe-4S]2+ cluster + 2 S-Adenosyl-L-methionine + 2 Reduced [2Fe-2S] ferredoxin + 8 H+ <=> Enzyme N6-(dihydrolipoyl)lysine + [Fe-S] cluster scaffold protein + 2 Hydrogen sulfide + 4 Fe2+ + 2 L-Methionine + 2 5'-Deoxyadenosine + 2 Oxidized [2Fe-2S] ferredoxin (R12423, EC 2.8.1.8). Catalysed by lipoyl synthase: lipA (CD31A_1655).
3) From the substrate of step 1: Octanoyl-[acp] <=> [Glycine cleavage system H]-N6-octanoyl-L-lysine. Octanoyl-[acp] + Glycine cleavage system H <=> [Glycine cleavage system H]-N6-octanoyl-L-lysine + Acyl-carrier protein (R12428, EC 2.3.1.181). Catalysed by lipoyl(octanoyl) transferase: lipB.
4) [Glycine cleavage system H]-N6-octanoyl-L-lysine <=> Dihydrolipoylprotein. [Glycine cleavage system H]-N6-octanoyl-L-lysine + [Fe-S] cluster scaffold protein carrying a [4Fe-4S]2+ cluster + 2 S-Adenosyl-L-methionine + 2 Reduced [2Fe-2S] ferredoxin + 8 H+ <=> Dihydrolipoylprotein + [Fe-S] cluster scaffold protein + 2 Hydrogen sulfide + 4 Fe2+ + 2 L-Methionine + 2 5'-Deoxyadenosine + 2 Oxidized [2Fe-2S] ferredoxin (R12424, EC 2.8.1.8). Catalysed by lipoyl synthase: lipA.

Reaction sequence 33
1) 3-Phospho-D-glycerate <=> 3-Phosphonooxypyruvate. 3-Phospho-D-glycerate + NAD+ <=> 3-Phosphonooxypyruvate + NADH + H+ (R01513, EC 1.1.1.95). Catalysed by D-3-phosphoglycerate dehydrogenase / 2-oxoglutarate reductase: serA (CD31A_1113).
2) 3-Phosphonooxypyruvate <=> O-Phospho-L-serine. O-Phospho-L-serine + 2-Oxoglutarate <=> 3-Phosphonooxypyruvate + L-Glutamate (R04173, EC 2.6.1.52). Catalysed by phosphoserine aminotransferase: serC (CD31A_0818).
3) O-Phospho-L-serine <=> L-Serine. O-Phospho-L-serine + H2O <=> L-Serine + Orthophosphate (R00582, EC 3.1.3.3). Catalysed by phosphoserine phosphatase: serB (CD31A_1861).

Reaction sequence 34
1) Dimethylallyl diphosphate + Isopentenyl diphosphate <=> Geranyl diphosphate. Dimethylallyl diphosphate + Isopentenyl diphosphate <=> Diphosphate + Geranyl diphosphate (R01658, EC 2.5.1.1). Catalysed by geranylgeranyl diphosphate synthase, type I: crtE (CD31A_1627).
2) Geranyl diphosphate + Isopentenyl diphosphate <=> trans,trans-Farnesyl diphosphate. Geranyl diphosphate + Isopentenyl diphosphate <=> Diphosphate + trans,trans-Farnesyl diphosphate (R02003, EC 2.5.1.10). Catalysed by geranylgeranyl diphosphate synthase, type I: crtE.
3) trans,trans-Farnesyl diphosphate + Isopentenyl diphosphate <=> Geranylgeranyl diphosphate. trans,trans-Farnesyl diphosphate + Isopentenyl diphosphate <=> Diphosphate + Geranylgeranyl diphosphate (R02061, EC 2.5.1.29). Catalysed by geranylgeranyl diphosphate synthase, type I: crtE.

Reaction sequence 35
1) L-Glutamate <=> L-Glutamyl 5-phosphate. ATP + L-Glutamate <=> ADP + L-Glutamyl 5-phosphate (R00239, EC 2.7.2.11). Catalysed by glutamate 5-kinase: proB (CD31A_1780).
2) L-Glutamyl 5-phosphate <=> L-Glutamate 5-semialdehyde. L-Glutamate 5-semialdehyde + Orthophosphate + NADP+ <=> L-Glutamyl 5-phosphate + NADPH + H+ (R03313, EC 1.2.1.41). Catalysed by glutamate-5-semialdehyde dehydrogenase: proA (CD31A_1779).
3) L-Glutamate 5-semialdehyde <=> (S)-1-Pyrroline-5-carboxylate. L-Glutamate 5-semialdehyde <=> (S)-1-Pyrroline-5-carboxylate + H2O (R03314). Non-enzymatic.
4) (S)-1-Pyrroline-5-carboxylate <=> L-Proline. L-Proline + NADP+ <=> (S)-1-Pyrroline-5-carboxylate + NADPH + H+ (R01251, EC 1.5.1.2). Catalysed by pyrroline-5-carboxylate reductase: proC (CD31A_0395).

Reaction sequence 36
1) Propanoyl-CoA <=> (S)-Methylmalonyl-CoA. ATP + Propanoyl-CoA + HCO3- <=> ADP + Orthophosphate + (S)-Methylmalonyl-CoA (R01859, EC 6.4.1.3). Catalysed by acetyl-CoA/propionyl-CoA/long-chain acyl-CoA carboxylase, biotin carboxylase, biotin carboxyl carrier protein: accBC; propionyl-CoA/long-chain acyl-CoA carboxylase carboxyl transferase subunit: accD1, pccB1; acyl-CoA carboxylase epsilon subunit: CD31A_0661.

Name of this pathway: Metabolic pathways - Corynebacterium diphtheriae 31A
KEGG pathway cdz01100
